Pathway: Carbon fixation in photosynthetic organisms - Pseudomonas protegens CHA0
KEGG pathway pprc00710
Organism: Pseudomonas protegens CHA0 (Prokaryotes > Bacteria > other Gammaproteobacteria > Pseudomonas)
Genes are placed on KEGG's reference pathway by orthology. The organism may not use every step.
Class: Metabolism > Energy metabolism

Reductive pentose phosphate cycle (Calvin cycle) (module M00165, partly present):
Step 1: CO2 + D-Ribulose 1,5-bisphosphate => 3-Phospho-D-glycerate. Reaction R00024. No gene is listed for this step.
Step 2: 3-Phospho-D-glycerate => 3-Phospho-D-glyceroyl phosphate. ATP + 3-Phospho-D-glycerate <=> ADP + 3-Phospho-D-glyceroyl phosphate (R01512, EC 2.7.2.3). Catalysed by phosphoglycerate kinase: pgk (PFLCHA0_c57380).
Step 3: 3-Phospho-D-glyceroyl phosphate => D-Glyceraldehyde 3-phosphate. D-Glyceraldehyde 3-phosphate + Orthophosphate + NAD+ <=> 3-Phospho-D-glyceroyl phosphate + NADH + H+ (R01061, EC 1.2.1.12). Catalysed by glyceraldehyde 3-phosphate dehydrogenase (phosphorylating): gap1 (PFLCHA0_c20100), gap2 (PFLCHA0_c46980).
Step 4: D-Glyceraldehyde 3-phosphate <=> Glycerone phosphate (R01015, EC 5.3.1.1). Catalysed by triosephosphate isomerase (TIM): tpiA (PFLCHA0_c08530).
Step 5: D-Glyceraldehyde 3-phosphate + Glycerone phosphate => D-Fructose 1,6-bisphosphate. D-Fructose 1,6-bisphosphate <=> Glycerone phosphate + D-Glyceraldehyde 3-phosphate (R01068, EC 4.1.2.13). Catalysed by fructose-bisphosphate aldolase, class II: fba (PFLCHA0_c57350).
Step 6: D-Fructose 1,6-bisphosphate => D-Fructose 6-phosphate. D-Fructose 1,6-bisphosphate + H2O <=> D-Fructose 6-phosphate + Orthophosphate (R00762, EC 3.1.3.11). Catalysed by fructose-1,6-bisphosphatase I: fbp1 (PFLCHA0_c04000).
Step 7: D-Fructose 6-phosphate + D-Glyceraldehyde 3-phosphate <=> D-Erythrose 4-phosphate + D-Xylulose 5-phosphate (R01067, EC 2.2.1.1). Catalysed by transketolase: PFLCHA0_c22460, tktA (PFLCHA0_c57400).
Step 8: D-Erythrose 4-phosphate + Glycerone phosphate => Sedoheptulose 1,7-bisphosphate. Sedoheptulose 1,7-bisphosphate <=> Glycerone phosphate + D-Erythrose 4-phosphate (R01829, EC 4.1.2.13). Catalysed by fructose-bisphosphate aldolase, class II: fba.
Step 9: From the product of step 7: D-Erythrose 4-phosphate + D-Fructose 6-phosphate => Sedoheptulose 7-phosphate + D-Glyceraldehyde 3-phosphate. Sedoheptulose 7-phosphate + D-Glyceraldehyde 3-phosphate <=> D-Erythrose 4-phosphate + D-Fructose 6-phosphate (R08575, EC 2.2.1.2). Catalysed by transaldolase: tal (PFLCHA0_c20290).
Step 10: From the product of step 8: Sedoheptulose 1,7-bisphosphate => Sedoheptulose 7-phosphate. Reaction R01845. No gene is listed for this step.
Step 11: Sedoheptulose 7-phosphate + D-Glyceraldehyde 3-phosphate <=> D-Ribose 5-phosphate + D-Xylulose 5-phosphate (R01641, EC 2.2.1.1). Catalysed by transketolase: PFLCHA0_c22460, tktA.
Step 12: D-Ribose 5-phosphate <=> D-Ribulose 5-phosphate (R01056, EC 5.3.1.6). Catalysed by ribose 5-phosphate isomerase A: rpiA (PFLCHA0_c58600).
Step 13: From the product of step 11: D-Xylulose 5-phosphate => D-Ribulose 5-phosphate. D-Ribulose 5-phosphate <=> D-Xylulose 5-phosphate (R01529, EC 5.1.3.1). Catalysed by ribulose-phosphate 3-epimerase: rpe (PFLCHA0_c55840).
Step 14: D-Ribulose 5-phosphate => D-Ribulose 1,5-bisphosphate. Reaction R01523. No gene is listed for this step.

C4-dicarboxylic acid cycle, phosphoenolpyruvate carboxykinase type (module M00170, partly present):
Step 1: Phosphoenolpyruvate => Oxaloacetate. Orthophosphate + Oxaloacetate <=> H2O + Phosphoenolpyruvate + CO2 (R00345, EC 4.1.1.31). Catalysed by phosphoenolpyruvate carboxylase: ppc (PFLCHA0_c11670).
Step 2: Oxaloacetate <=> L-Aspartate. Reaction R00355. No gene is listed for this step.
Step 3: L-Aspartate <=> Oxaloacetate. Reaction R00355. No gene is listed for this step.
Step 4: Oxaloacetate => Phosphoenolpyruvate. ATP + Oxaloacetate <=> ADP + Phosphoenolpyruvate + CO2 (R00341, EC 4.1.1.49). Catalysed by phosphoenolpyruvate carboxykinase (ATP): pckA (PFLCHA0_c02900).

Further reactions:
* (S)-Malate <=> Pyruvate + CO2. (S)-Malate + NADP+ <=> Pyruvate + CO2 + NADPH + H+ (R00216, EC 1.1.1.40). Catalysed by malate dehydrogenase (oxaloacetate-decarboxylating)(NADP+): maeB (PFLCHA0_c04500).
